Pathway: Terpenoid backbone biosynthesis - Rickettsia prowazekii Madrid E
KEGG pathway rpr00900
Organism: Rickettsia prowazekii Madrid E (Prokaryotes > Bacteria > Alphaproteobacteria > Rickettsia)
Genes are placed on KEGG's reference pathway by orthology. The organism may not use every step.
Class: Metabolism > Metabolism of terpenoids and polyketides

[Reactions]
- Acetyl-CoA <=> Acetoacetyl-CoA. 2 Acetyl-CoA <=> CoA + Acetoacetyl-CoA (R00238, EC 2.3.1.9). Catalysed by acetyl-CoA C-acetyltransferase: RP737.
- trans-Anhydromevalonate 5-phosphate => Isopentenyl phosphate. trans-Anhydromevalonate 5-phosphate <=> Isopentenyl phosphate + CO2 (R12895, EC 4.1.1.126). Catalysed by flavin prenyltransferase: RP541.
- Isopentenyl diphosphate <=> Dimethylallyl diphosphate (R01123, EC 5.3.3.2). Catalysed by isopentenyl-diphosphate Delta-isomerase: RP452.
- trans,trans-Farnesyl diphosphate => di-trans,poly-cis-Undecaprenyl diphosphate. trans,trans-Farnesyl diphosphate + 8 Isopentenyl diphosphate <=> di-trans,poly-cis-Undecaprenyl diphosphate + 8 Diphosphate (R06447, EC 2.5.1.31). Catalysed by undecaprenyl diphosphate synthase: RP425.
- trans,trans-Farnesyl diphosphate => all-trans-Octaprenyl diphosphate. trans,trans-Farnesyl diphosphate + 5 Isopentenyl diphosphate <=> all-trans-Octaprenyl diphosphate + 5 Diphosphate (R09248, EC 2.5.1.90). Catalysed by octaprenyl-diphosphate synthase: RP479.
